A KEGG organism pathway
Organism: Buchnera aphidicola USDA (Myzus persicae) (Prokaryotes > Bacteria > Enterobacteria > Buchnera)
Genes are placed on KEGG's reference pathway by orthology. The organism may not use every step.

[Reaction sequence 1]
1. L-Aspartate => 4-Phospho-L-aspartate. ATP + L-Aspartate <=> ADP + 4-Phospho-L-aspartate (R00480, EC 2.7.2.4). Catalysed by bifunctional aspartokinase / homoserine dehydrogenase 1: thra (BUMPUSDA_CDS00400).
2. 4-Phospho-L-aspartate => L-Aspartate 4-semialdehyde. L-Aspartate 4-semialdehyde + Orthophosphate + NADP+ <=> 4-Phospho-L-aspartate + NADPH + H+ (R02291, EC 1.2.1.11). Catalysed by aspartate-semialdehyde dehydrogenase: asd (BUMPUSDA_CDS00151).
3. L-Aspartate 4-semialdehyde => (2S,4S)-4-Hydroxy-2,3,4,5-tetrahydrodipicolinate. L-Aspartate 4-semialdehyde + Pyruvate <=> (2S,4S)-4-Hydroxy-2,3,4,5-tetrahydrodipicolinate + H2O (R10147, EC 4.3.3.7). Catalysed by 4-hydroxy-tetrahydrodipicolinate synthase: dapa (BUMPUSDA_CDS00498).
4. (2S,4S)-4-Hydroxy-2,3,4,5-tetrahydrodipicolinate => 2,3,4,5-Tetrahydrodipicolinate. 2,3,4,5-Tetrahydrodipicolinate + NAD+ + H2O <=> (2S,4S)-4-Hydroxy-2,3,4,5-tetrahydrodipicolinate + NADH + H+ (R04198, EC 1.17.1.8). Catalysed by 4-hydroxy-tetrahydrodipicolinate reductase: dapb (BUMPUSDA_CDS00448). Alternatively: 2,3,4,5-Tetrahydrodipicolinate + NADP+ + H2O <=> (2S,4S)-4-Hydroxy-2,3,4,5-tetrahydrodipicolinate + NADPH + H+ (R04199, EC 1.17.1.8). Catalysed by 4-hydroxy-tetrahydrodipicolinate reductase: dapb.
5. 2,3,4,5-Tetrahydrodipicolinate => N-Succinyl-2-L-amino-6-oxoheptanedioate. Succinyl-CoA + 2,3,4,5-Tetrahydrodipicolinate + H2O <=> CoA + N-Succinyl-2-L-amino-6-oxoheptanedioate (R04365, EC 2.3.1.117). Catalysed by 2,3,4,5-tetrahydropyridine-2,6-dicarboxylate N-succinyltransferase: dapd (BUMPUSDA_CDS00365).
6. N-Succinyl-2-L-amino-6-oxoheptanedioate <=> N-Succinyl-LL-2,6-diaminoheptanedioate. N-Succinyl-LL-2,6-diaminoheptanedioate + 2-Oxoglutarate <=> N-Succinyl-2-L-amino-6-oxoheptanedioate + L-Glutamate (R04475, EC 2.6.1.17). Catalysed by acetylornithine/N-succinyldiaminopimelate aminotransferase: argd (BUMPUSDA_CDS00069).
7. N-Succinyl-LL-2,6-diaminoheptanedioate => LL-2,6-Diaminoheptanedioate. N-Succinyl-LL-2,6-diaminoheptanedioate + H2O <=> Succinate + LL-2,6-Diaminoheptanedioate (R02734, EC 3.5.1.18). Catalysed by succinyl-diaminopimelate desuccinylase: dape (BUMPUSDA_CDS00499).
8. LL-2,6-Diaminoheptanedioate <=> meso-2,6-Diaminoheptanedioate (R02735, EC 5.1.1.7). Catalysed by diaminopimelate epimerase: dapf (BUMPUSDA_CDS00016).
9. meso-2,6-Diaminoheptanedioate => L-Lysine. meso-2,6-Diaminoheptanedioate <=> L-Lysine + CO2 (R00451, EC 4.1.1.20). Catalysed by diaminopimelate decarboxylase: lysa (BUMPUSDA_CDS00161).

[Further reactions]
meso-2,6-Diaminoheptanedioate => UDP-N-acetylmuramoyl-L-alanyl-gamma-D-glutamyl-meso-2,6-diaminopimelate. ATP + UDP-N-acetylmuramoyl-L-alanyl-D-glutamate + meso-2,6-Diaminoheptanedioate <=> ADP + Orthophosphate + UDP-N-acetylmuramoyl-L-alanyl-gamma-D-glutamyl-meso-2,6-diaminopimelate (R02788, EC 6.3.2.13). Catalysed by UDP-N-acetylmuramoyl-L-alanyl-D-glutamate--2,6-diaminopimelate ligase: mure (BUMPUSDA_CDS00373).
UDP-N-acetylmuramoyl-L-alanyl-gamma-D-glutamyl-meso-2,6-diaminopimelate => UDP-N-acetylmuramoyl-L-alanyl-D-glutamyl-6-carboxy-L-lysyl-D-alanyl-D-alanine. ATP + UDP-N-acetylmuramoyl-L-alanyl-gamma-D-glutamyl-meso-2,6-diaminopimelate + D-Alanyl-D-alanine <=> ADP + Orthophosphate + UDP-N-acetylmuramoyl-L-alanyl-D-glutamyl-6-carboxy-L-lysyl-D-alanyl-D-alanine (R04617, EC 6.3.2.10). Catalysed by UDP-N-acetylmuramoyl-tripeptide--D-alanyl-D-alanine ligase: murf (BUMPUSDA_CDS00374).
L-Homoserine <=> L-Aspartate 4-semialdehyde. L-Homoserine + NAD+ <=> L-Aspartate 4-semialdehyde + NADH + H+ (R01773, EC 1.1.1.3). Catalysed by bifunctional aspartokinase / homoserine dehydrogenase 1: thra.
L-Homoserine <=> L-Aspartate 4-semialdehyde. L-Homoserine + NADP+ <=> L-Aspartate 4-semialdehyde + NADPH + H+ (R01775, EC 1.1.1.3). Catalysed by bifunctional aspartokinase / homoserine dehydrogenase 1: thra.

This pathway is Lysine biosynthesis - Buchnera aphidicola USDA (Myzus persicae).
KEGG pathway bapu00300
Class: Metabolism > Amino acid metabolism

[Modules complete in this genome]
Lysine biosynthesis, succinyl-DAP pathway, aspartate => lysine (M00016)
